Model Exported from COBRA Toolbox (HigherPlantsModelling/Frontiers-in-Plant-Science): Exchange and demand reactions
Organism: Mycobacterium tuberculosis H37Rv
19 reactions.

Boundary reactions, unknownCompartment2, both ways: CO2; O2; H2O; HNO3; Biomass; H2S; Sulfate.

Boundary reactions, cytoplasm, both ways: h700.

Boundary reactions, unknownCompartment2, leaves the system: sucrose_exp; AA_exp.

Boundary reactions, nucleus, both ways: CO2; O2; H2O; HNO3; Biomass; H2S; Sulfate.

Boundary reactions, nucleus, leaves the system: sucrose_exp; AA_exp.